MetaCyc:plaunotol biosynthesis in an organism or community that the file does not name
Subsystem of Model Exported from COBRA Toolbox (emilpaulitz/PCM), a genome-scale metabolic model of an organism or community that the file does not name. It holds 20 reactions and 9 genes.

1. geranylgeranyl pyrophosphate synthetase d0 (GPPS_h_EXP_1), EC 2.5.1.29
   [PR0101] Isopentenyl_diphosphate + [PR010301] trans_trans-Farnesyl_diphosphate + 11.6275 prot_Q76FS5 => Diphosphate, Pyrophosphate + Geranylgeranyl_diphosphate  (chloroplast)
   Genes: At1g17050

2. geranylgeranyl_pyrophosphate_synthetase_d0 (reversible) (GPPS_h_REV_EXP_1), EC 2.5.1.29
   Diphosphate, Pyrophosphate + Geranylgeranyl_diphosphate + 11.6275 prot_Q76FS5 => [PR0101] Isopentenyl_diphosphate + [PR010301] trans_trans-Farnesyl_diphosphate  (chloroplast)
   Genes: At1g17050

3. geranylgeranyl pyrophosphate synthetase d0 (GPPS_h_EXP_10), EC 2.5.1.29
   [PR0101] Isopentenyl_diphosphate + [PR010301] trans_trans-Farnesyl_diphosphate + 7.40884 prot_G00982 + 8.44217 prot_G01172 => Diphosphate, Pyrophosphate + Geranylgeranyl_diphosphate  (chloroplast)
   Genes: ATAre_6_4G43870 and ATAre_6_4G45540

4. geranylgeranyl_pyrophosphate_synthetase_d0 (reversible) (GPPS_h_REV_EXP_10), EC 2.5.1.29
   Diphosphate, Pyrophosphate + Geranylgeranyl_diphosphate + 7.40884 prot_G00982 + 8.44217 prot_G01172 => [PR0101] Isopentenyl_diphosphate + [PR010301] trans_trans-Farnesyl_diphosphate  (chloroplast)
   Genes: ATAre_6_4G43870 and ATAre_6_4G45540

5. geranylgeranyl pyrophosphate synthetase d0 (GPPS_h_EXP_2), EC 2.5.1.29
   [PR0101] Isopentenyl_diphosphate + [PR010301] trans_trans-Farnesyl_diphosphate + 11.2293 prot_Q8S948 => Diphosphate, Pyrophosphate + Geranylgeranyl_diphosphate  (chloroplast)
   Genes: At1g78510

6. geranylgeranyl_pyrophosphate_synthetase_d0 (reversible) (GPPS_h_REV_EXP_2), EC 2.5.1.29
   Diphosphate, Pyrophosphate + Geranylgeranyl_diphosphate + 11.2293 prot_Q8S948 => [PR0101] Isopentenyl_diphosphate + [PR010301] trans_trans-Farnesyl_diphosphate  (chloroplast)
   Genes: At1g78510

7. geranylgeranyl pyrophosphate synthetase d0 (GPPS_h_EXP_3), EC 2.5.1.29
   [PR0101] Isopentenyl_diphosphate + [PR010301] trans_trans-Farnesyl_diphosphate + 7.84444 prot_G00613 => Diphosphate, Pyrophosphate + Geranylgeranyl_diphosphate  (chloroplast)
   Genes: ATAre_6_2G18530

8. geranylgeranyl_pyrophosphate_synthetase_d0 (reversible) (GPPS_h_REV_EXP_3), EC 2.5.1.29
   Diphosphate, Pyrophosphate + Geranylgeranyl_diphosphate + 7.84444 prot_G00613 => [PR0101] Isopentenyl_diphosphate + [PR010301] trans_trans-Farnesyl_diphosphate  (chloroplast)
   Genes: ATAre_6_2G18530

9. geranylgeranyl pyrophosphate synthetase d0 (GPPS_h_EXP_4), EC 2.5.1.29
   [PR0101] Isopentenyl_diphosphate + [PR010301] trans_trans-Farnesyl_diphosphate + 8.14596 prot_G00931 => Diphosphate, Pyrophosphate + Geranylgeranyl_diphosphate  (chloroplast)
   Genes: ATAre_6_3G23510

10. geranylgeranyl_pyrophosphate_synthetase_d0 (reversible) (GPPS_h_REV_EXP_4), EC 2.5.1.29
   Diphosphate, Pyrophosphate + Geranylgeranyl_diphosphate + 8.14596 prot_G00931 => [PR0101] Isopentenyl_diphosphate + [PR010301] trans_trans-Farnesyl_diphosphate  (chloroplast)
   Genes: ATAre_6_3G23510

11. geranylgeranyl pyrophosphate synthetase d0 (GPPS_h_EXP_5), EC 2.5.1.29
   [PR0101] Isopentenyl_diphosphate + [PR010301] trans_trans-Farnesyl_diphosphate + 8.12197 prot_G00883 => Diphosphate, Pyrophosphate + Geranylgeranyl_diphosphate  (chloroplast)
   Genes: ATAre_6_3G23540

12. geranylgeranyl_pyrophosphate_synthetase_d0 (reversible) (GPPS_h_REV_EXP_5), EC 2.5.1.29
   Diphosphate, Pyrophosphate + Geranylgeranyl_diphosphate + 8.12197 prot_G00883 => [PR0101] Isopentenyl_diphosphate + [PR010301] trans_trans-Farnesyl_diphosphate  (chloroplast)
   Genes: ATAre_6_3G23540

13. geranylgeranyl pyrophosphate synthetase d0 (GPPS_h_EXP_6), EC 2.5.1.29
   [PR0101] Isopentenyl_diphosphate + [PR010301] trans_trans-Farnesyl_diphosphate + 8.1649 prot_G00841 => Diphosphate, Pyrophosphate + Geranylgeranyl_diphosphate  (chloroplast)
   Genes: ATAre_6_3G23560

14. geranylgeranyl_pyrophosphate_synthetase_d0 (reversible) (GPPS_h_REV_EXP_6), EC 2.5.1.29
   Diphosphate, Pyrophosphate + Geranylgeranyl_diphosphate + 8.1649 prot_G00841 => [PR0101] Isopentenyl_diphosphate + [PR010301] trans_trans-Farnesyl_diphosphate  (chloroplast)
   Genes: ATAre_6_3G23560

15. geranylgeranyl pyrophosphate synthetase d0 (GPPS_h_EXP_7), EC 2.5.1.29
   [PR0101] Isopentenyl_diphosphate + [PR010301] trans_trans-Farnesyl_diphosphate + 8.08611 prot_G00856 => Diphosphate, Pyrophosphate + Geranylgeranyl_diphosphate  (chloroplast)
   Genes: ATAre_6_3G37910

16. geranylgeranyl_pyrophosphate_synthetase_d0 (reversible) (GPPS_h_REV_EXP_7), EC 2.5.1.29
   Diphosphate, Pyrophosphate + Geranylgeranyl_diphosphate + 8.08611 prot_G00856 => [PR0101] Isopentenyl_diphosphate + [PR010301] trans_trans-Farnesyl_diphosphate  (chloroplast)
   Genes: ATAre_6_3G37910

17. geranylgeranyl pyrophosphate synthetase d0 (GPPS_h_EXP_8), EC 2.5.1.29
   [PR0101] Isopentenyl_diphosphate + [PR010301] trans_trans-Farnesyl_diphosphate + 8.44217 prot_G01172 => Diphosphate, Pyrophosphate + Geranylgeranyl_diphosphate  (chloroplast)
   Genes: ATAre_6_4G43870

18. geranylgeranyl_pyrophosphate_synthetase_d0 (reversible) (GPPS_h_REV_EXP_8), EC 2.5.1.29
   Diphosphate, Pyrophosphate + Geranylgeranyl_diphosphate + 8.44217 prot_G01172 => [PR0101] Isopentenyl_diphosphate + [PR010301] trans_trans-Farnesyl_diphosphate  (chloroplast)
   Genes: ATAre_6_4G43870

19. geranylgeranyl pyrophosphate synthetase d0 (GPPS_h_EXP_9), EC 2.5.1.29
   [PR0101] Isopentenyl_diphosphate + [PR010301] trans_trans-Farnesyl_diphosphate + 7.84444 prot_G00613 + 7.40884 prot_G00982 => Diphosphate, Pyrophosphate + Geranylgeranyl_diphosphate  (chloroplast)
   Genes: ATAre_6_2G18530 and ATAre_6_4G45540

20. geranylgeranyl_pyrophosphate_synthetase_d0 (reversible) (GPPS_h_REV_EXP_9), EC 2.5.1.29
   Diphosphate, Pyrophosphate + Geranylgeranyl_diphosphate + 7.84444 prot_G00613 + 7.40884 prot_G00982 => [PR0101] Isopentenyl_diphosphate + [PR010301] trans_trans-Farnesyl_diphosphate  (chloroplast)
   Genes: ATAre_6_2G18530 and ATAre_6_4G45540